Organism: Prevotella disiens JCM 6334 = ATCC 29426
Category: Metabolite Pathway / Metabolic
Propagated by homology from SMP0002055

Summary:
This pathway demonstrate the biosynthesis of thiazole moiety in E.coli K-12 strain and Salmonella enterica serovar Typhimurium. L-Tyrosine is generated from tyrosine biosynthesis. With S-Adenosylmethionine and NADPH, L-Tyrosine can be catalyzed into four different small molecules: 4-methylcatechol, dehydroglycine, 5'-deoxyadenosine and L-methionine as well as NADP by dehydroglycine synthase (encoded by thiH gene). Meanwhile, 1-deoxyxylulose-5-phosphate synthase (encoded by dxs gene) catalyzes pyruvic acid and D-Glyceraldehyde 3-phosphate into 1-Deoxy-D-xylulose 5-phosphate. The final reaction of the pathway is facilitated by thiazole synthase (encoded by thiG and thiH), which require a thiocarboxy-[ThiS-Protein], 1-deoxy-D-xylulose 5-phosphate and 2-iminoacetate to form 2-((2R,5Z)-2-Carboxy-4-methylthiazol-5(2H)-ylidene)ethyl phosphate for Thiamin Diphosphate Biosynthesis, as well as a ThiS sulfur-carrier protein and water.

Pathway: Thiazole Biosynthesis I (SMP0470930)